A KEGG organism pathway
Organism: Carlito syrichta (Philippine tarsier) (Eukaryotes > Animals > Mammals > Primates) (part 13 of 14)
The steps and any description are KEGG's general ones. This genome's genes are matched to them by orthology.

Further reactions
- 1D-myo-Inositol 3,4,5,6-tetrakisphosphate <=> 1D-myo-Inositol 1,3,4,5,6-pentakisphosphate. ATP + 1D-myo-Inositol 3,4,5,6-tetrakisphosphate <=> ADP + 1D-myo-Inositol 1,3,4,5,6-pentakisphosphate (R03479, EC 2.7.1.134). Catalysed by inositol-1,3,4-trisphosphate 5/6-kinase / inositol-tetrakisphosphate 1-kinase: ITPK1.
- Phylloquinone <=> Vitamin K1 epoxide. Phylloquinone + Oxidized dithiothreitol + H2O <=> Vitamin K1 epoxide + Dithiothreitol (R03511, EC 1.17.4.4). Catalysed by vitamin-K-epoxide reductase (warfarin-sensitive): VKORC1 (103264390).
- Vitamin K1 epoxide <=> Phylloquinol. Gla protein + Vitamin K1 epoxide + H2O <=> Gla protein precursor + Phylloquinol + CO2 + Oxygen (R05144, EC 4.1.1.90). Catalysed by vitamin K-dependent gamma-carboxylase: GGCX (103250138).
- 2-Hydroxyglutarate <=> 2-Oxoglutarate. 2-Hydroxyglutarate + FAD <=> 2-Oxoglutarate + FADH2 (R03534, EC 1.1.99.2). Catalysed by 2-hydroxyglutarate dehydrogenase: L2HGDH (103276426).
- Carbamate <=> Carbamoyl phosphate. ATP + Carbamate <=> ADP + Carbamoyl phosphate (R01395, EC 6.3.5.5). Catalysed by carbamoyl-phosphate synthase / aspartate carbamoyltransferase / dihydroorotase: CAD.
- L-Selenocysteine <=> L-Alanine + Hydrogen selenide. L-Selenocysteine + Reduced acceptor <=> Hydrogen selenide + L-Alanine + Acceptor (R03599, EC 4.4.1.16). Catalysed by selenocysteine lyase: SCLY (103260085).
- Hydrogen selenide <=> Selenophosphoric acid. ATP + Hydrogen selenide + H2O <=> AMP + Selenophosphoric acid + Orthophosphate (R03595, EC 2.7.9.3). Catalysed by selenide, water dikinase: 103256508, SEPHS2 (103260116), SEPHS1 (103271601).
- Selenophosphoric acid <=> L-Selenocysteinyl-tRNA(Sec). O-Phosphoseryl-tRNA(Sec) + Selenophosphoric acid + H2O <=> L-Selenocysteinyl-tRNA(Sec) + 2 Orthophosphate (R08224, EC 2.9.1.2). Catalysed by O-phospho-L-seryl-tRNASec:L-selenocysteinyl-tRNA synthase: SEPSECS (103261859).
- (9Z,11E)-(13S)-13-Hydroperoxyoctadeca-9,11-dienoic acid <=> Linoleate. Linoleate + Oxygen <=> (9Z,11E)-(13S)-13-Hydroperoxyoctadeca-9,11-dienoic acid (R03626, EC 1.13.11.33). Catalysed by arachidonate 15-lipoxygenase: ALOX15 (103253284), 103255116.
- Linoleate <=> Phosphatidylcholine. Phosphatidylcholine + H2O <=> 1-Acyl-sn-glycero-3-phosphocholine + Linoleate (R07064, EC 3.1.1.4). Catalysed by secretory phospholipase A2: PLA2G12B, PLA2G3, 103267254, PLA2G12A, PLA2G1B, PLA2G2E, PLA2G2A, PLA2G5, PLA2G2F, PLA2G2C; phospholipase B1, membrane-associated: PLB1; cytosolic phospholipase A2: PLA2G4B, 103249868, PLA2G4A, PLA2G4C, PLA2G4F, PLA2G4D; calcium-independent phospholipase A2: PLA2G6; HRAS-like suppressor 3: 103256118, 103275746.
- Glutaminyl-tRNA <=> L-Glutamine. ATP + L-Glutamine + tRNA(Gln) <=> AMP + Diphosphate + Glutaminyl-tRNA (R03652, EC 6.1.1.18). Catalysed by glutaminyl-tRNA synthetase: QARS1 (103270615).
- L-Dopachrome <=> 5,6-Dihydroxyindole-2-carboxylate (R03673, EC 5.3.3.12). Catalysed by dopachrome tautomerase: DCT (103250749).
- 5,6-Dihydroxyindole-2-carboxylate <=> 5,6-Indolequinone-2-carboxylic acid. 2 5,6-Dihydroxyindole-2-carboxylate + Oxygen <=> 2 5,6-Indolequinone-2-carboxylic acid + 2 H2O (R08965, EC 1.14.18.-). Catalysed by tyrosinase-related protein 1: TYRP1 (103267732).
- 5,6-Dihydroxyindole <=> Indole-5,6-quinone. 2 5,6-Dihydroxyindole + Oxygen <=> 2 Indole-5,6-quinone + 2 H2O (R04884, EC 1.14.18.1). Catalysed by tyrosinase: TYR.
- 2-Dehydro-3-deoxy-L-fuconate <=> L-Fuconate. L-Fuconate <=> 2-Dehydro-3-deoxy-L-fuconate + H2O (R03688, EC 4.2.1.68). Catalysed by L-fuconate dehydratase: ENOSF1 (103274786).
- Aminoacetone <=> Methylglyoxal. Aminoacetone + H2O + Oxygen <=> Methylglyoxal + Ammonia + Hydrogen peroxide (R02529, EC 1.4.3.21, 1.4.3.4). Catalysed by monoamine oxidase: MAOB, MAOA; primary-amine oxidase: AOC3, AOC2.
- Linoleoyl-CoA <=> gamma-Linolenoyl-CoA. Linoleoyl-CoA + 2 Ferrocytochrome b5 + Oxygen + 2 H+ <=> gamma-Linolenoyl-CoA + 2 Ferricytochrome b5 + 2 H2O (R03814, EC 1.14.19.3). Catalysed by acyl-CoA 6-desaturase (Delta-6 desaturase): FADS2 (103269267).
- Phylloquinone <=> Phylloquinol. Phylloquinone + NADH + H+ <=> Phylloquinol + NAD+ (R03816, EC 1.6.5.2). Catalysed by NAD(P)H dehydrogenase (quinone): NQO1.
- Tryparedoxin <=> Tryparedoxin disulfide. 2'-Deoxyribonucleoside diphosphate + Tryparedoxin disulfide + H2O <=> Ribonucleoside diphosphate + Tryparedoxin (R08363, EC 1.17.4.1). Catalysed by ribonucleoside-diphosphate reductase subunit M1: RRM1; ribonucleoside-diphosphate reductase subunit M2: RRM2, RRM2B.
- Protein lysine <=> Protein N6-methyl-L-lysine. Protein lysine + S-Adenosyl-L-methionine <=> Protein N6-methyl-L-lysine + S-Adenosyl-L-homocysteine (R03875, EC 2.1.1.354, 2.1.1.355, 2.1.1.356, 2.1.1.357, 2.1.1.359, 2.1.1.360, 2.1.1.361, 2.1.1.364, 2.1.1.367, 2.1.1.370, 2.1.1.371, 2.1.1.60). Catalysed by [histone H3]-lysine9 N-methyltransferase (ecotropic virus integration site 1 protein): MECOM (103274037); [histone H3]-lysine4 N-trimethyltransferase ASH1L: ASH1L (103255836); [histone H3]-lysine4 N-trimethyltransferase MLL1: KMT2A (103265207); [histone H3]-lysine4 N-trimethyltransferase MLL2: KMT2D (103273452); [histone H3]-lysine4 N-trimethyltransferase MLL3: KMT2C (103256120); [histone H3]-lysine4 N-trimethyltransferase MLL5: KMT2E (103274301); [histone H3]-lysine9 N-trimethyltransferase SUV39H: SUV39H1 (103254226), SUV39H2 (103267726); [histone H3]-lysine9 N-trimethyltransferase EHMT: EHMT2 (103271295), EHMT1 (103276313); [histone H3]-lysine4 N-trimethyltransferase SETD1: SETD1A (103264403), SETD1B (103266138); [histone H3]-lysine36 N-trimethyltransferase: SETD2 (103273788); [histone H3]-lysine36 N-dimethyltransferase NSD2: 103261971; [histone H3]-lysine4 N-dimethyltransferase / [histone H3]-lysine27 N-dimethyltransferase: NSD3 (103274946); [histone H3]-lysine4/36 N-trimethyltransferase SMYD: 103259643, SMYD2 (103272608), SMYD1 (103274276); [histone H3]-lysine79 N-trimethyltransferase: DOT1L (103267705); [histone H4]-lysine20 N-methyltransferase SETD8: KMT5A (103271959); [histone H3]-lysine27 N-trimethyltransferase EZH2: EZH2 (103259718); [histone H3]-lysine4 N-methyltransferase: SETD7 (103268843); [histone H3]-lysine9 N-trimethyltransferase PRDM2: PRDM2 (103261961); [histone H3]-lysine36 N-dimethyltransferase SETMAR: 103260808; [histone H3]-lysine4 N-trimethyltransferase MLL4: KMT2B (103249681); [histone H3]-lysine36 N-dimethyltransferase NSD1: NSD1 (103251805); [histone H3]-lysine27 N-trimethyltransferase EZH1: EZH1 (103270693); [histone H3]-lysine9 N-trimethyltransferase SETDB2: SETDB2 (103253819); calmodulin-lysine N-methyltransferase: CAMKMT (103251636); [histone H4]-lysine20 N-methyltransferase PRDM6: PRDM6 (103275779); [histone H3]-lysine4 N-trimethyltransferase PRDM7/9: PRDM7 (103251477); [histone H3]-lysine9 N-methyltransferase: PRDM16 (103249480).
- Protein N6-methyl-L-lysine <=> Protein N6,N6-dimethyl-L-lysine. S-Adenosyl-L-methionine + Protein N6-methyl-L-lysine <=> S-Adenosyl-L-homocysteine + Protein N6,N6-dimethyl-L-lysine (R04866, EC 2.1.1.354, 2.1.1.355, 2.1.1.356, 2.1.1.357, 2.1.1.359, 2.1.1.360, 2.1.1.362, 2.1.1.370, 2.1.1.371, 2.1.1.60). Catalysed by [histone H3]-lysine4 N-trimethyltransferase ASH1L: ASH1L; [histone H3]-lysine4 N-trimethyltransferase MLL1: KMT2A; [histone H3]-lysine4 N-trimethyltransferase MLL2: KMT2D; [histone H3]-lysine4 N-trimethyltransferase MLL3: KMT2C; [histone H3]-lysine4 N-trimethyltransferase MLL5: KMT2E; [histone H3]-lysine9 N-trimethyltransferase SUV39H: SUV39H1, SUV39H2; [histone H3]-lysine9 N-trimethyltransferase EHMT: EHMT2, EHMT1; [histone H3]-lysine4 N-trimethyltransferase SETD1: SETD1A, SETD1B; [histone H3]-lysine36 N-trimethyltransferase: SETD2; [histone H3]-lysine36 N-dimethyltransferase NSD2: 103261971; [histone H3]-lysine4 N-dimethyltransferase / [histone H3]-lysine27 N-dimethyltransferase: NSD3; [histone H3]-lysine4/36 N-trimethyltransferase SMYD: 103259643, SMYD2, SMYD1; [histone H3]-lysine79 N-trimethyltransferase: DOT1L; [histone H4]-N-methyl-L-lysine20 N-methyltransferase: KMT5C (103271344); [histone H3]-lysine27 N-trimethyltransferase EZH2: EZH2; [histone H3]-lysine9 N-trimethyltransferase PRDM2: PRDM2; [histone H3]-lysine36 N-dimethyltransferase SETMAR: 103260808; [histone H3]-lysine4 N-trimethyltransferase MLL4: KMT2B; [histone H3]-lysine36 N-dimethyltransferase NSD1: NSD1; [histone H3]-lysine27 N-trimethyltransferase EZH1: EZH1; [histone H3]-lysine9 N-trimethyltransferase SETDB2: SETDB2; calmodulin-lysine N-methyltransferase: CAMKMT; [histone H3]-lysine4 N-trimethyltransferase PRDM7/9: PRDM7.
- Protein N6,N6-dimethyl-L-lysine <=> Protein N6,N6,N6-trimethyl-L-lysine. S-Adenosyl-L-methionine + Protein N6,N6-dimethyl-L-lysine <=> S-Adenosyl-L-homocysteine + Protein N6,N6,N6-trimethyl-L-lysine (R04867, EC 2.1.1.354, 2.1.1.355, 2.1.1.356, 2.1.1.359, 2.1.1.360, 2.1.1.60). Catalysed by [histone H3]-lysine4 N-trimethyltransferase ASH1L: ASH1L; [histone H3]-lysine4 N-trimethyltransferase MLL1: KMT2A; [histone H3]-lysine4 N-trimethyltransferase MLL2: KMT2D; [histone H3]-lysine4 N-trimethyltransferase MLL3: KMT2C; [histone H3]-lysine4 N-trimethyltransferase MLL5: KMT2E; [histone H3]-lysine9 N-trimethyltransferase SUV39H: SUV39H1, SUV39H2; [histone H3]-lysine9 N-trimethyltransferase EHMT: EHMT2, EHMT1; [histone H3]-lysine4 N-trimethyltransferase SETD1: SETD1A, SETD1B; [histone H3]-lysine36 N-trimethyltransferase: SETD2; [histone H3]-lysine36 N-dimethyltransferase NSD2: 103261971; [histone H3]-lysine4 N-dimethyltransferase / [histone H3]-lysine27 N-dimethyltransferase: NSD3; [histone H3]-lysine4/36 N-trimethyltransferase SMYD: 103259643, SMYD2, SMYD1; [histone H3]-lysine79 N-trimethyltransferase: DOT1L; [histone H3]-lysine27 N-trimethyltransferase EZH2: EZH2; [histone H3]-lysine9 N-trimethyltransferase PRDM2: PRDM2; [histone H3]-lysine4 N-trimethyltransferase MLL4: KMT2B; [histone H3]-lysine36 N-dimethyltransferase NSD1: NSD1; [histone H3]-lysine27 N-trimethyltransferase EZH1: EZH1; [histone H3]-lysine9 N-trimethyltransferase SETDB2: SETDB2; calmodulin-lysine N-methyltransferase: CAMKMT; [histone H3]-lysine4 N-trimethyltransferase PRDM7/9: PRDM7.
- Glutaminyl-tRNA <=> L-Glutamyl-tRNA(Gln). Glutaminyl-tRNA + L-Glutamate + Orthophosphate + ADP <=> L-Glutamyl-tRNA(Gln) + L-Glutamine + ATP + H2O (R03905, EC 6.3.5.7). Catalysed by aspartyl-tRNA(Asn)/glutamyl-tRNA(Gln) amidotransferase subunit A: QRSL1 (103269485); aspartyl-tRNA(Asn)/glutamyl-tRNA(Gln) amidotransferase subunit B: GATB (103262546); aspartyl-tRNA(Asn)/glutamyl-tRNA(Gln) amidotransferase subunit C: GATC (103251155).
- Chondroitin <=> Dermatan (R04104, EC 5.1.3.19). Catalysed by chondroitin-glucuronate 5-epimerase: DSE (103257575), DSEL (103259493).
- 3-Hydroxyisovaleryl-CoA <=> 3-Methylcrotonyl-CoA. 3-Hydroxyisovaleryl-CoA <=> 3-Methylcrotonyl-CoA + H2O (R04137, EC 4.2.1.17). Catalysed by enoyl-CoA hydratase: ECHS1; enoyl-CoA hydratase / 3-hydroxyacyl-CoA dehydrogenase / 3,2-trans-enoyl-CoA isomerase: 103253098; enoyl-CoA hydratase / long-chain 3-hydroxyacyl-CoA dehydrogenase: HADHA.
- 2-Acyl-1-alkyl-sn-glycero-3-phosphate <=> 1-Alkyl-2-acylglycerol. 2-Acyl-1-alkyl-sn-glycero-3-phosphate + H2O <=> 1-Alkyl-2-acylglycerol + Orthophosphate (R04162, EC 3.1.3.4). Catalysed by phospholipid phosphatase: PLPP3, PLPP1.
- Globoside <=> alpha-D-Galactosyl-(1->4)-beta-D-galactosyl-(1->4)-beta-D-glucosyl-(1<->1)-ceramide. alpha-D-Galactosyl-(1->4)-beta-D-galactosyl-(1->4)-beta-D-glucosyl-(1<->1)-ceramide + N-Acetyl-D-galactosamine <=> Globoside + H2O (R04184, EC 3.2.1.52). Catalysed by hexosaminidase: HEXB, HEXA.
- alpha-D-Galactosyl-(1->4)-beta-D-galactosyl-(1->4)-beta-D-glucosyl-(1<->1)-ceramide <=> Lactosylceramide. alpha-D-Galactosyl-(1->4)-beta-D-galactosyl-(1->4)-beta-D-glucosyl-(1<->1)-ceramide + H2O <=> D-Galactose + Lactosylceramide (R03618, EC 3.2.1.22). Catalysed by alpha-galactosidase: GLA.
- (2S,3S)-3-Hydroxy-2-methylbutanoyl-CoA <=> 2-Methylacetoacetyl-CoA. (2S,3S)-3-Hydroxy-2-methylbutanoyl-CoA + NAD+ <=> 2-Methylacetoacetyl-CoA + NADH + H+ (R04203, EC 1.1.1.178, 1.1.1.35). Catalysed by 3-hydroxyacyl-CoA dehydrogenase: HADH; enoyl-CoA hydratase / 3-hydroxyacyl-CoA dehydrogenase / 3,2-trans-enoyl-CoA isomerase: 103253098; 3-hydroxyacyl-CoA dehydrogenase / 3-hydroxy-2-methylbutyryl-CoA dehydrogenase: HSD17B10 (103253700).
- (2S,3S)-3-Hydroxy-2-methylbutanoyl-CoA <=> 2-Methylbut-2-enoyl-CoA. (2S,3S)-3-Hydroxy-2-methylbutanoyl-CoA <=> 2-Methylbut-2-enoyl-CoA + H2O (R04204, EC 4.2.1.17). Catalysed by enoyl-CoA hydratase: ECHS1; enoyl-CoA hydratase / 3-hydroxyacyl-CoA dehydrogenase / 3,2-trans-enoyl-CoA isomerase: 103253098; enoyl-CoA hydratase / long-chain 3-hydroxyacyl-CoA dehydrogenase: HADHA.
- 2-Methylbut-2-enoyl-CoA <=> (S)-2-Methylbutanoyl-CoA. (S)-2-Methylbutanoyl-CoA + Acceptor <=> 2-Methylbut-2-enoyl-CoA + Reduced acceptor (R03172, EC 1.3.8.1, 1.3.8.5, 1.3.8.7). Catalysed by butyryl-CoA dehydrogenase: ACADS; acyl-CoA dehydrogenase: ACADM; short-chain 2-methylacyl-CoA dehydrogenase: ACADSB.
- 2-Aminoethylphosphonate <=> CMP-2-aminoethylphosphonate. CTP + 2-Aminoethylphosphonate <=> Diphosphate + CMP-2-aminoethylphosphonate (R04247, EC 2.7.7.14). Catalysed by ethanolamine-phosphate cytidylyltransferase: PCYT2.
- CMP-2-aminoethylphosphonate <=> Diacylglyceryl-2-aminoethylphosphonate. CMP-2-aminoethylphosphonate + 1,2-Diacyl-sn-glycerol <=> CMP + Diacylglyceryl-2-aminoethylphosphonate (R04920, EC 2.7.8.1). Catalysed by ethanolaminephosphotransferase: SELENOI; choline/ethanolamine phosphotransferase: CEPT1.
- trans-3-Hydroxy-L-proline <=> 1-Pyrroline-2-carboxylate. trans-3-Hydroxy-L-proline <=> 1-Pyrroline-2-carboxylate + H2O (R04374, EC 4.2.1.77). Catalysed by trans-L-3-hydroxyproline dehydratase: L3HYPDH (103270543).
- 1-(1-Alkenyl)-sn-glycero-3-phosphoethanolamine <=> O-1-Alk-1-enyl-2-acyl-sn-glycero-3-phosphoethanolamine. Acyl-CoA + 1-(1-Alkenyl)-sn-glycero-3-phosphoethanolamine <=> CoA + O-1-Alk-1-enyl-2-acyl-sn-glycero-3-phosphoethanolamine (R04413, EC 2.3.1.121). Catalysed by lysophospholipid acyltransferase: LPCAT4.
- O-1-Alk-1-enyl-2-acyl-sn-glycero-3-phosphoethanolamine <=> 1-Alkenyl-2-acylglycerol. O-1-Alk-1-enyl-2-acyl-sn-glycero-3-phosphoethanolamine + CMP <=> 1-Alkenyl-2-acylglycerol + CDP-ethanolamine (R07384, EC 2.7.8.1). Catalysed by ethanolaminephosphotransferase: SELENOI; choline/ethanolamine phosphotransferase: CEPT1.
- O-1-Alk-1-enyl-2-acyl-sn-glycero-3-phosphoethanolamine <=> 2-Acyl-1-(1-alkenyl)-sn-glycero-3-phosphate. O-1-Alk-1-enyl-2-acyl-sn-glycero-3-phosphoethanolamine + H2O <=> 2-Acyl-1-(1-alkenyl)-sn-glycero-3-phosphate + Ethanolamine (R07385, EC 3.1.4.4). Catalysed by phospholipase D1/2: PLD1, PLD2; phospholipase D3/4: PLD4, PLD3.
- Phosphatidylinositol-3,4,5-trisphosphate <=> 1-Phosphatidyl-D-myo-inositol 4,5-bisphosphate. Phosphatidylinositol-3,4,5-trisphosphate + H2O <=> 1-Phosphatidyl-D-myo-inositol 4,5-bisphosphate + Orthophosphate (R04513, EC 3.1.3.67). Catalysed by phosphatidylinositol-3,4,5-trisphosphate 3-phosphatase and dual-specificity protein phosphatase PTEN: PTEN.
- Phosphatidylinositol-3,4,5-trisphosphate <=> 1-Phosphatidyl-D-myo-inositol 4,5-bisphosphate. ATP + 1-Phosphatidyl-D-myo-inositol 4,5-bisphosphate <=> ADP + Phosphatidylinositol-3,4,5-trisphosphate (R04545, EC 2.7.1.153). Catalysed by phosphatidylinositol-4,5-bisphosphate 3-kinase catalytic subunit alpha/beta/delta: PIK3CD (103251553), PIK3CA (103266233), PIK3CB (103276054); phosphatidylinositol-4,5-bisphosphate 3-kinase catalytic subunit gamma: PIK3CG (103252973).
- D-Galactosyl-N-acetyl-D-galactosaminyl-(N-acetylneuraminyl)-D-galactosyl-D-glucosylceramide <=> N-Acetyl-D-galactosaminyl-(N-acetylneuraminyl)-D-galactosyl-D-glucosylceramide. D-Galactosyl-N-acetyl-D-galactosaminyl-(N-acetylneuraminyl)-D-galactosyl-D-glucosylceramide + H2O <=> N-Acetyl-D-galactosaminyl-(N-acetylneuraminyl)-D-galactosyl-D-glucosylceramide + D-Galactose (R04633, EC 3.2.1.23). Catalysed by beta-galactosidase: GLB1.
- N-Acetyl-D-galactosaminyl-(N-acetylneuraminyl)-D-galactosyl-D-glucosylceramide <=> GM3. N-Acetyl-D-galactosaminyl-(N-acetylneuraminyl)-D-galactosyl-D-glucosylceramide + H2O <=> GM3 + N-Acetyl-D-galactosamine (R04586, EC 3.2.1.52). Catalysed by hexosaminidase: HEXB, HEXA.
- GM3 <=> Lactosylceramide. Lactosylceramide + N-Acetylneuraminate <=> GM3 + H2O (R03491, EC 3.2.1.18). Catalysed by sialidase-1: NEU1; sialidase-2/3/4: NEU4, NEU3, NEU2.
- 17alpha,21-Dihydroxy-5beta-pregnane-3,11,20-trione <=> Cortisone. 17alpha,21-Dihydroxy-5beta-pregnane-3,11,20-trione + NADP+ <=> Cortisone + NADPH + H+ (R02893, EC 1.3.1.3). Catalysed by 3-oxo-5-beta-steroid 4-dehydrogenase: AKR1D1.
- Dihydrocortisol <=> Cortisol. Dihydrocortisol + NADP+ <=> Cortisol + NADPH + H+ (R02841, EC 1.3.1.3). Catalysed by 3-oxo-5-beta-steroid 4-dehydrogenase: AKR1D1.
- 21-Deoxycortisol <=> 11beta-Hydroxyprogesterone. 21-Deoxycortisol + [Oxidized NADPH---hemoprotein reductase] + H2O <=> 11beta-Hydroxyprogesterone + [Reduced NADPH---hemoprotein reductase] + Oxygen (R04852, EC 1.14.14.19). Catalysed by steroid 17alpha-monooxygenase / 17alpha-hydroxyprogesterone deacetylase: CYP17A1.
- 5-Hydroxyindoleacetaldehyde <=> 5-Hydroxyindoleacetate. 5-Hydroxyindoleacetaldehyde + NAD+ + H2O <=> 5-Hydroxyindoleacetate + H+ + NADH (R04903, EC 1.2.1.3). Catalysed by aldehyde dehydrogenase (NAD+): ALDH1B1, ALDH3A2, 103272785; aldehyde dehydrogenase family 9 member A1: ALDH9A1; aldehyde dehydrogenase family 7 member A1: ALDH7A1.
- 5-Hydroxyindoleacetaldehyde <=> 5-Hydroxyindoleacetate. 5-Hydroxyindoleacetaldehyde + Oxygen + H2O <=> 5-Hydroxyindoleacetate + Hydrogen peroxide (R04904, EC 1.2.3.1). Catalysed by aldehyde oxidase: 103271035, 103271036, AOX1.
- 5-Hydroxykynurenamine <=> 4,6-Dihydroxyquinoline. 5-Hydroxykynurenamine + H2O + Oxygen <=> 4,6-Dihydroxyquinoline + Ammonia + Hydrogen peroxide + H2O (R04908, EC 1.4.3.4). Catalysed by monoamine oxidase: MAOB, MAOA.
- 5-Hydroxykynurenamine <=> 5-Hydroxykynurenine. 5-Hydroxykynurenamine + CO2 <=> 5-Hydroxykynurenine (R04909, EC 4.1.1.28). Catalysed by aromatic-L-amino-acid/L-tryptophan decarboxylase: DDC.
- Se-Methyl-L-selenocysteine <=> Methaneselenol. Se-Methyl-L-selenocysteine + H2O <=> Pyruvate + Ammonia + Methaneselenol (R09366, EC 4.4.1.1, 4.4.1.13). Catalysed by kynurenine---oxoglutarate transaminase / cysteine-S-conjugate beta-lyase / glutamine---phenylpyruvate transaminase: KYAT1, KYAT3; cystathionine gamma-lyase: CTH.
- L-Selenocystathionine <=> Selenohomocysteine. L-Selenocystathionine + H2O <=> Selenohomocysteine + Ammonia + Pyruvate (R04941, EC 4.4.1.13). Catalysed by kynurenine---oxoglutarate transaminase / cysteine-S-conjugate beta-lyase / glutamine---phenylpyruvate transaminase: KYAT1, KYAT3.
- Selenohomocysteine <=> L-Selenomethionine. Selenohomocysteine + 5-Methyltetrahydropteroyltri-L-glutamate <=> L-Selenomethionine + Tetrahydropteroyltri-L-glutamate (R09365, EC 2.1.1.13). Catalysed by 5-methyltetrahydrofolate--homocysteine methyltransferase: MTR.
- L-Selenomethionine <=> Methaneselenol. L-Selenomethionine + H2O <=> Methaneselenol + Ammonia + 2-Oxobutanoate (R04770, EC 4.4.1.1). Catalysed by cystathionine gamma-lyase: CTH.
- L-Selenomethionine <=> Selenomethionyl-tRNA(Met). ATP + L-Selenomethionine + tRNA(Met) <=> AMP + Diphosphate + Selenomethionyl-tRNA(Met) (R04773, EC 6.1.1.10). Catalysed by methionyl-tRNA synthetase: MARS1 (103263161), MARS2 (103272963).
- D-Urobilinogen <=> Bilirubin beta-diglucuronide. Bilirubin beta-diglucuronide + 2 H2O + 3 Reduced acceptor <=> D-Urobilinogen + 2 D-Glucuronate + 3 Acceptor (R04979, EC 3.2.1.31). Catalysed by beta-glucuronidase: GUSB.
- GA1 <=> GA2. GA1 + H2O <=> GA2 + D-Galactose (R05112, EC 3.2.1.23). Catalysed by beta-galactosidase: GLB1.
- GA2 <=> Lactosylceramide. GA2 + H2O <=> Lactosylceramide + N-Acetyl-D-galactosamine (R03492, EC 3.2.1.52). Catalysed by hexosaminidase: HEXB, HEXA.
- trans-3-Chloroacrylic acid <=> trans-3-Chloroallyl aldehyde. trans-3-Chloroallyl aldehyde + H2O <=> trans-3-Chloroacrylic acid + 2 H+ (R05237, EC 1.2.1.3). Catalysed by aldehyde dehydrogenase (NAD+): ALDH1B1, ALDH3A2, 103272785.
- trans-3-Chloroallyl aldehyde <=> trans-3-Chloro-2-propene-1-ol. trans-3-Chloro-2-propene-1-ol + NAD+ <=> trans-3-Chloroallyl aldehyde + NADH + H+ (R05233, EC 1.1.1.1). Catalysed by S-(hydroxymethyl)glutathione dehydrogenase / alcohol dehydrogenase: 103270912, 103272380.
- cis-3-Chloroacrylic acid <=> cis-3-Chloroallyl aldehyde. cis-3-Chloroallyl aldehyde + H2O <=> cis-3-Chloroacrylic acid + 2 H+ (R05238, EC 1.2.1.3). Catalysed by aldehyde dehydrogenase (NAD+): ALDH1B1, ALDH3A2, 103272785.
- cis-3-Chloroallyl aldehyde <=> cis-3-Chloro-2-propene-1-ol. cis-3-Chloro-2-propene-1-ol + NAD+ <=> cis-3-Chloroallyl aldehyde + NADH + H+ (R05234, EC 1.1.1.1). Catalysed by S-(hydroxymethyl)glutathione dehydrogenase / alcohol dehydrogenase: 103270912, 103272380.
- Chloroacetic acid <=> Chloroacetaldehyde. Chloroacetaldehyde + NAD+ + H2O <=> Chloroacetic acid + NADH + H+ (R05286, EC 1.2.1.3). Catalysed by aldehyde dehydrogenase (NAD+): ALDH1B1, ALDH3A2, 103272785.
- cis-2-Chloro-4-carboxymethylenebut-2-en-1,4-olide <=> 2-Chloromaleylacetate. cis-2-Chloro-4-carboxymethylenebut-2-en-1,4-olide + H2O <=> 2-Chloromaleylacetate (R05511, EC 3.1.1.45). Catalysed by carboxymethylenebutenolidase: CMBL.
- Reduced riboflavin <=> Riboflavin. Reduced riboflavin + NADP+ <=> Riboflavin + NADPH + H+ (R05707, EC 1.5.1.30). Catalysed by biliverdin reductase / flavin reductase: BLVRB.
- 1-Phosphatidyl-1D-myo-inositol 3,5-bisphosphate <=> 1-Phosphatidyl-1D-myo-inositol 3-phosphate. ATP + 1-Phosphatidyl-1D-myo-inositol 3-phosphate <=> ADP + 1-Phosphatidyl-1D-myo-inositol 3,5-bisphosphate (R05802, EC 2.7.1.150). Catalysed by 1-phosphatidylinositol-3-phosphate 5-kinase: PIKFYVE (103251667).
- Sialyl-Tn antigen <=> Tn antigen. CMP-N-acetylneuraminate + Tn antigen <=> CMP + Sialyl-Tn antigen (R05911, EC 2.4.3.3). Catalysed by alpha-N-acetylgalactosaminide alpha-2,6-sialyltransferase (sialyltransferase 7A): ST6GALNAC1.
- GT1aalpha <=> GD1a. CMP-N-acetylneuraminate + GD1a <=> CMP + GT1aalpha (R05945). Catalysed by N-acetylgalactosaminide alpha-2,6-sialyltransferase (sialyltransferase 7F): ST6GALNAC6 (103274564).
- GQ1balpha <=> GT1b. CMP-N-acetylneuraminate + GT1b <=> CMP + GQ1balpha (R05951). Catalysed by N-acetylgalactosaminide alpha-2,6-sialyltransferase (sialyltransferase 7F): ST6GALNAC6.
- GD1a <=> GM1b. CMP-N-acetylneuraminate + GM1b <=> CMP + GD1a (R05959, EC 2.4.3.7). Catalysed by N-acetylgalactosaminide alpha-2,6-sialyltransferase (sialyltransferase 7C): ST6GALNAC3; N-acetylgalactosaminide alpha-2,6-sialyltransferase (sialyltransferase 7D): ST6GALNAC4; N-acetylgalactosaminide alpha-2,6-sialyltransferase (sialyltransferase 7E): ST6GALNAC5 (103262091); N-acetylgalactosaminide alpha-2,6-sialyltransferase (sialyltransferase 7F): ST6GALNAC6.
- Forssman antigen <=> Globoside. UDP-N-acetyl-D-galactosamine + Globoside <=> UDP + Forssman antigen (R05965, EC 2.4.1.88). Catalysed by globoside alpha-N-acetylgalactosaminyltransferase: GBGT1.
- Forssman antigen <=> Globoside. H2O + Forssman antigen <=> N-Acetyl-D-galactosamine + Globoside (R05966, EC 3.2.1.49). Catalysed by alpha-N-acetylgalactosaminidase: NAGA (103264351).
- Globo-H <=> Galactosylgloboside. GDP-L-fucose + Galactosylgloboside <=> GDP + Globo-H (R05968, EC 2.4.1.69). Catalysed by galactoside 2-L-fucosyltransferase 1/2: FUT2, 103250056, FUT1.
- Sialyl-3-paragloboside <=> IV3NeuAc,III3Fuc-nLc4Cer. GDP-L-fucose + Sialyl-3-paragloboside <=> GDP + IV3NeuAc,III3Fuc-nLc4Cer (R06075, EC 2.4.1.65). Catalysed by galactoside 3(4)-fucosyltransferase 3: 103250103, 103266005, 103269908.
- Fuc-Lc4Cer <=> Lc4Cer. GDP-L-fucose + Lc4Cer <=> GDP + Fuc-Lc4Cer (R06155, EC 2.4.1.65). Catalysed by galactoside 3(4)-fucosyltransferase 3: 103250103, 103266005, 103269908.
- Type IA glycolipid <=> ALeb glycolipid. GDP-L-fucose + Type IA glycolipid <=> GDP + ALeb glycolipid (R06162, EC 2.4.1.65). Catalysed by galactoside 3(4)-fucosyltransferase 3: 103250103, 103266005, 103269908.
- Type IA glycolipid <=> IV2Fuc-Lc4Cer. UDP-N-acetyl-D-galactosamine + IV2Fuc-Lc4Cer <=> UDP + Type IA glycolipid (R06167, EC 2.4.1.40). Catalysed by histo-blood group ABO system transferase: ABO.
- L-Allothreonine <=> Glycine. L-Allothreonine <=> Glycine + Acetaldehyde (R06171, EC 4.1.2.48). Catalysed by threonine aldolase: 103272932.
- Type II A antigen <=> IV2Fuc-nLc4Cer. UDP-N-acetyl-D-galactosamine + IV2Fuc-nLc4Cer <=> UDP + Type II A antigen (R06187, EC 2.4.1.40). Catalysed by histo-blood group ABO system transferase: ABO.
- Gal-TypeIIA glycolipid <=> Type IIIH glycolipid. GDP-L-fucose + Gal-TypeIIA glycolipid <=> GDP + Type IIIH glycolipid (R06031, EC 2.4.1.69). Catalysed by galactoside 2-L-fucosyltransferase 1/2: FUT2, 103250056, FUT1.
- Type IIIH glycolipid <=> Type IIIA glycolipid. UDP-N-acetyl-D-galactosamine + Type IIIH glycolipid <=> UDP + Type IIIA glycolipid (R06197, EC 2.4.1.40). Catalysed by histo-blood group ABO system transferase: ABO.
- 20-HETE <=> Arachidonate. Arachidonate + [Reduced NADPH---hemoprotein reductase] + Oxygen <=> 20-HETE + [Oxidized NADPH---hemoprotein reductase] + H2O (R07041, EC 1.14.14.80). Catalysed by long-chain fatty acid omega-monooxygenase: CYP2U1 (103258322); phylloquinone omega-hydroxylase / docosahexaenoic acid omega-hydroxylase / leukotriene-B4 20-monooxygenase: CYP4F87 (103250633).
- 11H-14,15-EETA <=> 15(S)-HPETE. 15(S)-HPETE <=> 11H-14,15-EETA (R07043, EC 1.14.14.1). Catalysed by cytochrome P450 family 2 subfamily C: CYP2C125, CYP2C130, CYP2C133, CYP2C76, CYP2C129, CYP2C19, 110596230; cytochrome P450 family 2 subfamily J: CYP2J2; cytochrome P450 family 2 subfamily C8: CYP2C128.
- 15(S)-HPETE <=> Arachidonate. Arachidonate + Oxygen <=> 15(S)-HPETE (R01593, EC 1.13.11.33). Catalysed by arachidonate 15-lipoxygenase: ALOX15, 103255116; arachidonate 15-lipoxygenase (second type) / 8-lipoxygenase (S-type): ALOX15B.
- 15(S)-HPETE <=> (15S)-15-Hydroxy-5,8,11-cis-13-trans-eicosatetraenoate. 2 Glutathione + 15(S)-HPETE <=> Glutathione disulfide + (15S)-15-Hydroxy-5,8,11-cis-13-trans-eicosatetraenoate + H2O (R07035, EC 1.11.1.12). Catalysed by phospholipid-hydroperoxide glutathione peroxidase: GPX4.
- 15(S)-HPETE <=> 15H-11,12-EETA (R07042, EC 1.14.14.1). Catalysed by cytochrome P450 family 2 subfamily C: CYP2C125, CYP2C130, CYP2C133, CYP2C76, CYP2C129, CYP2C19, 110596230; cytochrome P450 family 2 subfamily J: CYP2J2; cytochrome P450 family 2 subfamily C8: CYP2C128.
- 15H-11,12-EETA <=> 11,12,15-THETA. 15H-11,12-EETA + H2O <=> 11,12,15-THETA (R07044, EC 1.14.14.1). Catalysed by cytochrome P450 family 2 subfamily J: CYP2J2.
- 11H-14,15-EETA <=> 11,14,15-THETA. 11H-14,15-EETA + H2O <=> 11,14,15-THETA (R07045, EC 1.14.14.1). Catalysed by cytochrome P450 family 2 subfamily J: CYP2J2.
- 19(S)-HETE <=> Arachidonate. Arachidonate + [Reduced NADPH---hemoprotein reductase] + Oxygen <=> 19(S)-HETE + [Oxidized NADPH---hemoprotein reductase] + H2O (R07046, EC 1.14.14.1, 1.14.14.80, 1.14.14.-). Catalysed by cytochrome P450 family 2 subfamily E1: CYP2E1 (103265545); cytochrome P450 family 2 subfamily J: CYP2J2; long-chain fatty acid omega-monooxygenase: CYP2U1; cytochrome P450 family 2 subfamily C19: CYP2C270 (103277060).
- 9(10)-EpOME <=> Linoleate. Linoleate + Oxygen + NADPH + H+ <=> 9(10)-EpOME + NADP+ + H2O (R07055, EC 1.14.14.1, 1.14.14.-). Catalysed by cytochrome P450 family 1 subfamily A2: CYP1A2; cytochrome P450 family 2 subfamily C: CYP2C125, CYP2C130, CYP2C133, CYP2C76, CYP2C129, CYP2C19, 110596230; cytochrome P450 family 2 subfamily E1: CYP2E1; cytochrome P450 family 2 subfamily J: CYP2J2; cytochrome P450 family 3 subfamily A: 103261808, 103277234; cytochrome P450 family 3 subfamily A4: CYP3A160; cytochrome P450 family 2 subfamily C8: CYP2C128; cytochrome P450 family 2 subfamily C19: CYP2C270.

Name of this pathway: Metabolic pathways - Carlito syrichta (Philippine tarsier)
KEGG pathway csyr01100
